AGORA2 Streptococcus mutans N66: genome-scale metabolic model of Streptococcus mutans N66 (version 2.01)
AGORA2 reconstructs the metabolism of human-associated microbes: drafts from KBase/ModelSEED refined with the DEMETER pipeline (Heinken et al. 2023, PMID 36658342).

The model has 1359 reactions, 1313 metabolites and 887 genes. Metabolites by compartment: cytosol 1159, extracellular space 154.

Subsystems (reactions, genes):
- Exchange/demand reaction: 165, 123
- Transport, extracellular: 147, 105
- Glycerophospholipid metabolism: 130, 36
- Fatty acid synthesis: 97, 5
- Cell wall biosynthesis: 61, 34
- Nucleotide interconversion: 55, 46
- Glycolysis/gluconeogenesis: 30, 45
- Xenobiotics metabolism: 27, 17
- Valine, leucine, and isoleucine metabolism: 26, 20
- Folate metabolism: 26, 29
- Methionine and cysteine metabolism: 25, 33
- Starch and sucrose metabolism: 22, 14
- Pyrimidine synthesis: 22, 16
- Arginine and proline metabolism: 20, 22
- Peptide metabolism: 18, 3
- Purine catabolism: 17, 19
- Pyruvate metabolism: 17, 28
- Ubiquinone and other terpenoid-quinone biosynthesis: 16, 1
- Tryptophan metabolism: 15, 16
- Flavonoid, isoflavonoid, and polyphenol metabolism: 15, 15
- Histidine metabolism: 15, 16
- Pyrimidine catabolism: 15, 16
- Aminosugar metabolism: 14, 18
- Fructose and mannose metabolism: 14, 22
- NAD metabolism: 14, 16
- Glycine, serine, alanine, and threonine metabolism: 13, 14
- Pentose phosphate pathway: 13, 15
- Reactions with no subsystem: 12, 14
- Phenylalanine metabolism: 12, 19
- Lysine metabolism: 11, 11
- Plant polysaccharide degradation: 11, 6
- Purine synthesis: 11, 11
- CoA synthesis: 10, 13
- Galactose metabolism: 10, 15
- Vitamin B12 metabolism: 10, 1
- Fatty acid oxidation: 10, 7
- Pentose and glucuronate interconversions: 9, 13
- Propanoate metabolism: 8, 14
- Urea cycle: 8, 7
- Citric acid cycle: 8, 12
- Alanine and aspartate metabolism: 8, 9
- Glutamate metabolism: 8, 13
- Sulfur metabolism: 7, 12
- Heme synthesis: 7, 2
- Squalene and cholesterol synthesis: 7, 16
- Vitamin B6 metabolism: 6, 7
- Terpenoid backbone biosynthesis: 6, 3
- Vitamin B2 metabolism: 6, 14
- Miscellaneous: 6, 10
- Inositol phosphate metabolism: 6, 6
- Thiamine metabolism: 6, 11
- Tyrosine metabolism: 5, 13
- Beta-alanine metabolism: 5, 9
- Butanoate metabolism: 5, 9
- Glutathione metabolism: 5, 8
- O-glycan degradation: 5, 2
- Nucleotide salvage pathway: 4, 8
- N-glycan degradation: 4, 2
- Nucleotide sugar metabolism: 4, 8
- Tetrahydrobiopterin metabolism: 4, 4
- Cholesterol metabolism: 4, 3
- Lipopolysaccharide biosynthesis: 4, 6
- Vitamin A metabolism: 4, 5
- Unassigned: 4, 9
- Sphingolipid metabolism: 3, 1
- Biotin metabolism: 3, 5
- Glyoxylate and dicarboxylate metabolism: 3, 5
- Benzoate degradation: 2, 4
- Zeatin biosynthesis: 2, 2
- Aminobenzoate degradation: 2, 2
- Ascorbate and aldarate metabolism: 2, 3
- Atrazine degradation: 2, 2
- C5-branched dibasic acid metabolism: 2, 3
- Methane metabolism: 2, 2
- Bile acid metabolism: 2, 3
- tRNA Charging: 2, 1
- Histone phosphorylation: 2, 5
- Limonene and pinene degradation: 2, 2
- ROS detoxification: 2, 3
- Taurine and hypotaurine metabolism: 2, 2
- Steroid metabolism: 1, 1
- Toluene degradation: 1, 1
- Drug metabolism: 1, 1
- Geraniol degradation: 1, 2
- Biosynthesis of siderophore group nonribosomal peptides: 1, 2
- Primary amine metabolism: 1, 2
- Cyanoamino acid metabolism: 1, 2
- Oxidative phosphorylation: 1, 2
- Lipoate metabolism: 1, 1
- Isoquinoline alkaloid biosynthesis: 1, 1
- Carbon fixation in photosynthetic organisms: 1, 1
- Selenoamino acid metabolism: 1, 2
- Others: 1, 4
- CoA catabolism: 1, 1
- Bile acid synthesis: 1, 2